One subsystem of KBase model GCF_000212735.1, a genome-scale metabolic model of Haliscomenobacter hydrossis DSM 1100: 19 reactions and 19 genes.
The model file names no subsystems; reactions are grouped by the subsystem or pathway that their identifiers have in BiGG, VMH, KEGG or MetaCyc, so a group may be only a fragment of its pathway.

1. acetyl-CoA:L-serine O-acetyltransferase, EC 2.3.1.30
   Acetyl-CoA + L-Serine -> CoA + O-Acetyl-L-serine  (cytosol)
   Genes: HALHY_RS12180

2. O3-acetyl-L-serine:hydrogen-sulfide 2-amino-2-carboxyethyltransferase, EC 2.5.1.47, 2.5.1.65
   H2S + O-Acetyl-L-serine -> Acetate + L-Cysteine  (cytosol)
   Genes: HALHY_RS12175

3. L-Cysteine hydrogen-sulfide-lyase (deaminating; pyruvate-forming), EC 4.1.99.1, 4.4.1.1, 4.4.1.28
   H2O + L-Cysteine -> NH3 + Pyruvate + H+ + H2S  (cytosol)
   Genes: HALHY_RS21645 and HALHY_RS27185

4. O4-succinyl-L-homoserine:hydrogen sulfide S-(3-amino-3-carboxypropyl)transferase, EC 2.5.1.-, 2.5.1.48
   H2S + O-Succinyl-L-homoserine -> Succinate + Homocysteine  (cytosol)
   Genes: HALHY_RS19285 and HALHY_RS12725 and HALHY_RS02175

5. 5-Methyltetrahydropteroyltri-L-glutamate:L-homocysteine S-methyltransferase, EC 2.1.1.14
   Homocysteine + 5-Methyltetrahydropteroyltri-L-glutamate <-> L-Methionine + Tetrahydropteroyltri-L-glutamate  (cytosol)
   Genes: HALHY_RS26855 and HALHY_RS21625

6. ATP:L-methionine S-adenosyltransferase, EC 2.5.1.6
   H2O + ATP + L-Methionine -> Phosphate + PPi + S-Adenosyl-L-methionine + H+  (cytosol)
   Genes: HALHY_RS22425

7. L-methionine:oxidized-thioredoxin S-oxidoreductase, EC 1.8.4.13, 1.8.4.14
   H2O + L-Methionine + trdox <-> L-Methionine S-oxide + trdrd  (cytosol)
   Genes: HALHY_RS29790 and HALHY_RS26090

8. O-acetyl-L-homoserine acetate-lyase (L-homocysteine forming)
   H2S2O3 + O-Acetyl-L-homoserine + trdrd -> Acetate + H+ + Sulfite + Homocysteine + trdox  (cytosol)
   Genes: HALHY_RS19285 and HALHY_RS12725 and HALHY_RS02175

9. 5-Methyltetrahydrofolate:L-homocysteine S-methyltransferase, EC 2.1.1.13
   Homocysteine + 5-Methyltetrahydrofolate <-> L-Methionine + Tetrahydrofolate  (cytosol)
   Genes: HALHY_RS10560

10. S-Adenosyl-L-homocysteine hydrolase, EC 3.3.1.1
   H2O + S-Adenosyl-homocysteine <-> Homocysteine + Adenosine  (cytosol)
   Genes: HALHY_RS09420

11. O-acetyl-L-homoserine:hydrogen sulfide S-(3-amino-3-carboxypropyl)transferase, EC 2.5.1.49, 4.2.99.10
   H2S + O-Acetyl-L-homoserine -> Acetate + Homocysteine  (cytosol)
   Genes: HALHY_RS19285 and HALHY_RS12725 and HALHY_RS02175

12. Acetyl-CoA:L-homoserine O-acetyltransferase, EC 2.3.1.31
   Acetyl-CoA + L-Homoserine -> CoA + O-Acetyl-L-homoserine  (cytosol)
   Genes: HALHY_RS27785

13. S-methyl-5'-thioadenosine:phosphate S-methyl-5-thio-alpha-D-ribosyl-transferase, EC 2.4.2.28
   Phosphate + 5-Methylthioadenosine -> Adenine + methylthioribose-1-phosphate  (cytosol)

14. 5-Methylthio-5-deoxy-D-ribose-1-phosphate ketol-isomerase, EC 5.3.1.23
   methylthioribose-1-phosphate <-> methylthioribulose-1-phosphate  (cytosol)
   Genes: HALHY_RS13365

15. S-Methyl-5-thio-D-ribulose-1-phosphate hydro-lyase, EC 4.2.1.109
   methylthioribulose-1-phosphate -> H2O + 2,3-diketo5-methylthio-1-phosphopentane  (cytosol)
   Genes: HALHY_RS29890

16. 2,3-diketo-5-methylthiopentyl-1-phosphate keto---enol-isomerase, EC 3.1.3.77, 5.3.2.5
   2,3-diketo5-methylthio-1-phosphopentane <-> 2-Hydroxy-3-keto-5-methylthiopentenyl-1-phosphate  (cytosol)
   Genes: HALHY_RS29905

17. 2-hydroxy-5-(methylthio)-3-oxopent-1-enyl phosphate phosphohydrolase, EC 3.1.3.77, 3.1.3.87
   H2O + 2-Hydroxy-3-keto-5-methylthiopentenyl-1-phosphate -> Phosphate + 1,2-dihydroxy-3-keto-5-methylthiopentene  (cytosol)
   Genes: HALHY_RS29905

18. 1,2-dihydroxy-5-(methylthio)pent-1-en-3-one:oxygen oxidoreductase (formate-forming), EC 1.13.11.54
   O2 + 1,2-dihydroxy-3-keto-5-methylthiopentene -> Formate + 2 H+ + 4-methylthio 2-oxobutyrate  (cytosol)
   Genes: HALHY_RS29895

19. 2-keto-4-methylthiobutyrate transamination, EC 2.6.1.5, 2.6.1.57
   L-Glutamate + 4-methylthio 2-oxobutyrate -> 2-Oxoglutarate + L-Methionine  (cytosol)

Genes: HALHY_RS12180, HALHY_RS12175, HALHY_RS29890, HALHY_RS13365, HALHY_RS19285, HALHY_RS12725, HALHY_RS02175, HALHY_RS26855, HALHY_RS21625, HALHY_RS21645, HALHY_RS27185, HALHY_RS22425, HALHY_RS29790, HALHY_RS26090, HALHY_RS27785, HALHY_RS29895, HALHY_RS10560, HALHY_RS09420, HALHY_RS29905

Subsystem: Cysteine and methionine metabolism